Filifactor alocis ATCC 35896 (cgj-tang/MAMBO_MCMC_run): Reactions with no subsystem
Organism: Filifactor alocis ATCC 35896
15 reactions and 16 genes.

1. NG,NG-Dimethyl-L-arginine dimethylamidohydrolase, EC 3.5.3.18
   NG,NG-Dimethyl-L-arginine + H2O ⇌ L-citrulline + Dimethylamine  (cytosol)
   Genes: g.26890.CDS.1268 [g129] or g.26890.CDS.995 [g130]

2. NADH peroxidase, EC 1.11.1.1
   Hydrogen peroxide + H+ + NADH ⇌ 2 H2O + NAD+  (cytosol)
   Genes: g.26890.CDS.1202 [g213] or g.26890.CDS.1202 [g213]

3. S lactate acetaldehyde lyase formate forming, irreversible
   (S)-lactate → acetaldehyde + Formate  (cytosol)
   Genes: g.26890.CDS.1699 [g139]

4. Stearoyl-glycerol-3-phosphate O-acyltransferase
   Glycerol 3-phosphate + Stearoyl-CoA (n-C18:0CoA) → 1-octadecanoyl-sn-glycerol 3-phosphate + CoA  (cytosol)
   Genes: g.26890.CDS.1776 [g173] and g.26890.CDS.1755 [g172]

5. thymidine kinase GTPThymidine, EC 2.7.1.21
   GTP + Thymidine → dTMP + GDP + H+  (cytosol)

6. L-serine ammonia-lyase Glycine, serine and threonine metabolism EC:4.3.1.17
   L-serine → Ammonium + pyruvate  (cytosol)
   Genes: g.26890.CDS.224 [g425] and g.26890.CDS.826 [g426]

7. L-Asparagine amidohydrolase Alanine and aspartate metabolism / Cyanoamino acid metabolism / Nitrogen metabolism EC:3.5.1.1 EC:3.5.1.38
   L-asparagine + H2O → L-aspartate(1-) + Ammonium  (cytosol)
   Genes: 546269.3.peg.573 [g427]

8. biomass0
   0.0079397 10-Formyltetrahydrofolate + 0.0079397 2-Demethylmenaquinone 8 + 0.0079397 5-Methyltetrahydrofolate + 0.0079397 acyl carrier protein + 0.0018061 Peptidoglycan polymer (n subunits) + 0.0079397 Adenosylcobalamin + 0.0018061 Anteisoheptadecanoyllipoteichoic acid (n=24), linked, unsubstituted + 0.0018061 Anteisoheptadecanoyllipoteichoic acid (n=24), linked, N-acetyl-D-glucosamine + 0.0018061 Anteisoheptadecanoyllipoteichoic acid (n=24), linked, D-alanine substituted + 0.0018061 Anteisoheptadecanoyllipoteichoic acid (n=24), linked, glucose substituted + 0.26756 L-alanine + 0.0079397 S-Adenosyl-L-methionine + 0.1934 L-argininium(1+) + 0.14833 L-asparagine + 0.14833 L-aspartate(1-) + 41.2914 ATP + 0.0079397 calcium(2+) + 0.0079397 Chloride + 0.0085871 cardiolipin (tetraoctadecanoyl, n-C18:0) + 0.0085871 cardiolipin (14-methyl-hexadecanoyl, anteiso-C17) + 0.0085871 cardiolipin (15-methyl-hexadecanoyl, iso-C17) + 0.0079397 CoA + 0.0079397 Co2+ + 0.026124 CTP + 0.0079397 Cu2+ + 0.056954 L-cysteine + 0.017351 dATP + 0.0095268 dCTP + 0.0095268 dGTP + DNA replication + 0.017351 dTTP + 0.0079397 FAD + 0.0079397 Fe2+ + 0.0079397 Fe3+ + 0.26101 L-glutamine + 0.26101 L-glutamate(1-) + 0.40933 Glycine + 0.0018061 glycerol teichoic acid (n=45), linked, unsubstituted + 0.0018061 glycerol teichoic acid (n=45), linked, D-ala substituted + 0.0018061 glycerol teichoic acid (n=45), linked, glucose substituted + 0.0079397 Reduced glutathione + 0.042403 GTP + 41.257 H+ + 0.081948 L-histidine + 0.0018061 Isoheptadecanoyllipoteichoic acid (n=24), linked, unsubstituted + 0.0018061 Isoheptadecanoyllipoteichoic acid (n=24), linked, N-acetyl-D-glucosamine + 0.0018061 Isoheptadecanoyllipoteichoic acid (n=24), linked, D-alanine substituted + 0.0018061 Isoheptadecanoyllipoteichoic acid (n=24), linked, glucose substituted + 0.27043 L-isoleucine + 0.0079397 potassium + 0.34746 L-leucine + 0.3237 L-lysinium(1+) + 0.1135 L-methionine + 0.0079397 magnesium + 0.0079397 Mn2+ + 0.0079397 Menaquinone 8 + 0.0079397 NAD+ + 0.0079397 NADP+ + 0.0085871 phosphatidylethanolamine (dioctadecanoyl, n-C18:0) + 0.0085871 Phosphatidylethanolamine (14-methyl-hexadecanoyl, anteiso-C17) + 0.0085871 Phosphatidylethanolamine (15-methyl-hexadecanoyl, iso-C17) + 0.0085871 Phosphatidylglycerol (dioctadecanoyl, n-C18:0) + 0.0085871 Phosphatidylglycerol (14-methyl-hexadecanoyl, anteiso-C17) + 0.0085871 Phosphatidylglycerol (15-methyl-hexadecanoyl, iso-C17) + 0.17619 L-phenylalanine + 0.0079397 Protoheme + 0.16103 L-proline + Protein biosynthesis + 0.0079397 Putrescine + 0.0079397 Pyridoxal 5'-phosphate + 0.0079397 Ubiquinone-8 + 0.0079397 Riboflavin + RNA transcription + 0.21675 L-serine + 0.0079397 Siroheme + 0.0079397 sulfate + 0.0079397 Spermidine + 0.0018061 Stearoyllipoteichoic acid (n=24), linked, unsubstituted + 0.0018061 Stearoyllipoteichoic acid (n=24), linked, N-acetyl-D-glucosamine + 0.0018061 Stearoyllipoteichoic acid (n=24), linked, D-alanine substituted + 0.0018061 Stearoyllipoteichoic acid (n=24), linked, glucose substituted + 0.0018061 minor teichoic acid (acetylgalactosamine glucose phosphate, n=30) + 0.0079397 5,6,7,8-Tetrahydrofolate + 0.0079397 Thiamine diphosphate + 0.18684 L-threonine + 0.054496 L-tryptophan + 0.11104 L-tyrosine + 0.0018061 Undecaprenyl diphosphate + 0.028225 UTP + 0.30772 L-valine + 0.0079397 Zinc → 0.0072242 Peptidoglycan polymer (n-1 subunits) + 41.257 ADP + 0.0079397 apoprotein + Produced biomass + 0.0079397 Cobinamide + 0.0079397 5,6-Dimethylbenzimidazole + 45.354 H2O + 41.2491 phosphate + 0.1849 Diphosphate  (cytosol)

9. ATP:AMP phosphotransferase Purine metabolism EC:2.7.4.11
   ATP + dAMP(2-) ⇌ ADP + dADP  (cytosol)
   Genes: g.26890.CDS.1207 [g34]

10. D-Glyceraldehyde:NAD+ oxidoreductase Glycerolipid metabolism EC:1.2.1.3
   D-Glyceraldehyde + H2O + NAD+ ⇌ D-glycerate + 2 H+ + NADH  (cytosol)
   Genes: g.26890.CDS.1298 [g13]

11. ATP:(R)-glycerate 3-phosphotransferase Glycine, serine and threonine metabolism EC:2.7.1.31
   ATP + D-glycerate → 3-Phospho-D-glycerate + ADP + H+  (cytosol)
   Genes: g.26890.CDS.394 [g192]

12. ATP:deoxyguanosine 5-phosphotransferase Purine metabolism EC:2.7.1.113
   ATP + Deoxyguanosine → ADP + dGMP + H+  (cytosol)

13. (R)-4-Phosphopantothenate:L-cysteine ligase EC:6.3.2.5
   D-4'-Phosphopantothenate + CTP + L-cysteine → N-((R)-4-Phosphopantothenoyl)-L-cysteine + CMP + H+ + Diphosphate  (cytosol)
   Genes: g.26890.CDS.442 [g254]

14. O-Acetyl-L-homoserine acetate-lyase, EC 2.5.1.49
   O-Acetyl-L-homoserine + Reduced thioredoxin + thiosulfate(2-) ⇌ acetate + H+ + L-homocysteine + Sulfite + Oxidized thioredoxin  (cytosol)
   Genes: 546269.3.peg.538 [g42]

15. Peptide-methionine thioredoxin-disulfide S-oxidoreductase
   H2O + Peptide-L-methionine + Oxidized thioredoxin ⇌ Peptide-L-methionine (R)-S-oxide + Reduced thioredoxin  (cytosol)
   Genes: g.26890.CDS.1129 [g233] or g.26890.CDS.1560 [g234]

Genes: 546269.3.peg.538, g.26890.CDS.1268, g.26890.CDS.995, g.26890.CDS.1202, g.26890.CDS.1699, g.26890.CDS.1776, g.26890.CDS.1755, g.26890.CDS.1129, g.26890.CDS.1560, g.26890.CDS.224, g.26890.CDS.826, 546269.3.peg.573, g.26890.CDS.394, g.26890.CDS.1207, g.26890.CDS.1298, g.26890.CDS.442